One subsystem of Generated by homology with MetaCyc database (JunGeng/Microbiota-D3), a genome-scale metabolic model of an organism or community that the file does not name: 3 reactions and 6 genes.

1. maltodextrin glucosidase, EC 3.2.1.20
   maltotriose + H2O → D-Glucose + Maltose  (system)
   Genes: WP_002577167.1

2. glucokinase;alpha-D-glucopyranose 6-kinase;ATP:D-glucose 6-phosphotransferase;hexokinase, EC 2.7.1.1, 2.7.1.2
   ATP + D-Glucose → ADP + D-glucose-6-phosphate + H+  (system)
   Genes: WP_002574528.1 or WP_002576605.1 or WP_002577558.1

3. phosphoglucomutase;alpha-phosphoglucomutase, EC 5.4.2.2
   alpha-D-glucopyranose 1-phosphate ⇌ D-glucose-6-phosphate  (system)
   Genes: WP_002576469.1 or WP_002576505.1

Genes: WP_002574528.1, WP_002576605.1, WP_002577558.1, WP_002577167.1, WP_002576469.1, WP_002576505.1

Subsystem: glycogen degradation I